Reactions with no subsystem in Saccharomyces cerevisiae S288C (part 116 of 132)
Subsystem of modelSCE_Amylase (edkerk/pcSecYeastSpecies), a genome-scale metabolic model of Saccharomyces cerevisiae S288C. It holds 21266 reactions and 874 genes.

19551. YIL039W M9 cycle accumulation (YIL039W_cycle_accumulation)
   YIL039W_M9_misf -> YIL039W_M9_misf2  (endoplasmic reticulum)

19552. YIL039W M9 cycle accumulation sec acc kar2p complex (YIL039W_cycle_accumulation_sec_acc_Kar2p_complex)
   120 H2O + 120 ATP + YIL039W_M9_misf2 -> 120 H+ + 120 phosphate + 120 ADP + YIL039W_M9_misfolding_acc  (endoplasmic reticulum)

19553. YIL068C folding into c (YIL068C_folding_c)
   YIL068C_peptide -> YIL068C_folding  (cytoplasm)

19554. YIL068C Misfolding (YIL068C_misfold_c)
   YIL068C_folding -> YIL068C_misfolding  (cytoplasm)

19555. YIL068C Misfolding (YIL068C_degradation_misfolding_c)
   YIL068C_misfolding -> YIL068C_subunit  (cytoplasm)

19556. r_YIL068C_subunit_degradation
   1046 H2O + 1046 ATP + YIL068C_subunit -> 1046 H+ + 1046 phosphate + 76 L-glutamate + 22 L-methionine + 35 L-alanine + 36 L-glutamine + 1046 ADP + 56 L-aspartate + 30 L-glycine + 32 L-arginine + 39 L-asparagine + 52 L-serine + 9 L-cysteine + 12 L-histidine + 68 L-isoleucine + 18 L-proline + 42 L-threonine + 7 L-tryptophan + 30 L-tyrosine + 83 L-leucine + 68 L-lysine + 42 L-phenylalanine + 49 L-valine  (cytoplasm)

19557. YIL076W_Post_translation_PSTA_sec_RAC_complex
   YIL076W_peptide -> YIL076W_translocate_1  (cytoplasm)

19558. YIL076W_Post_translation_PSTA_sec_Ssa1_Ydj1_Snl1_complex
   H2O + ATP + YIL076W_translocate_1 -> H+ + phosphate + ADP + YIL076W_translocate_2  (cytoplasm)

19559. YIL076W_Post_translation_PSTA_sec_SEC61SEC63C_complex
   YIL076W_translocate_2 -> YIL076W_translocate_3  (cytoplasm)

19560. YIL109C folding into c (YIL109C_folding_c)
   YIL109C_peptide -> YIL109C_folding  (cytoplasm)

19561. YIL109C Misfolding (YIL109C_misfold_c)
   YIL109C_folding -> YIL109C_misfolding  (cytoplasm)

19562. YIL109C Misfolding (YIL109C_degradation_misfolding_c)
   YIL109C_misfolding -> YIL109C_subunit  (cytoplasm)

19563. r_YIL109C_subunit_degradation
   1203 H2O + 1203 ATP + YIL109C_subunit -> 1203 H+ + 1203 phosphate + 41 L-glutamate + 38 L-methionine + 66 L-alanine + 58 L-glutamine + 1203 ADP + 52 L-aspartate + 41 L-glycine + 46 L-arginine + 56 L-asparagine + 74 L-serine + 14 L-cysteine + 18 L-histidine + 57 L-isoleucine + 69 L-proline + 44 L-threonine + 3 L-tryptophan + 34 L-tyrosine + 93 L-leucine + 34 L-lysine + 35 L-phenylalanine + 54 L-valine  (cytoplasm)

19564. YIR022W signal peptide recognition (YIR022W_co_translation_TC_sec_SRPC_complex)
   YIR022W_peptide -> YIR022W_translocate_1  (cytoplasm)

19565. YIR022W signal peptide recognition (YIR022W_co_translation_TC_sec_SRC_complex)
   YIR022W_translocate_1 -> YIR022W_translocate_2  (cytoplasm)

19566. Biding of YIR022W-SRPC-SRC to the translocator SEC61C SRCPC and SRC dissociation (YIR022W_co_translation_TC_sec_SEC61C_complex)
   2 H2O + 2 GTP + YIR022W_translocate_2 -> H+ + 2 phosphate + 2 GDP + YIR022W_translocate_3  (cytoplasm)

19567. Biding of YIR022W-SRPC-SRC to the translocator SEC61C alternative SRCPC and SRC dissociation (YIR022W_co_translation_TC_sec_SSH1C_complex)
   2 H2O + 2 GTP + YIR022W_translocate_2 -> H+ + 2 phosphate + 2 GDP + YIR022W_translocate_3  (cytoplasm)

19568. YIR022W_ERNG_NG_OSTC_complex ER N-glycosylation (YIR022W_ERNG_NG_sec_OSTC_complex)
   Glucose(3)Mannose(9)GlucoseNAc(2)-PP-dolichol + YIR022W -> dolichyl phosphate + YIR022W_G3M9  (endoplasmic reticulum)

19569. YIR022W_ERNG_FLI_NG_Cwh41p_complex ER Glycan trimming I (YIR022W_ERNG_FLI_NG_sec_Cwh41p_complex)
   H2O + YIR022W_G3M9 -> D-glucose + YIR022W_G2M9  (endoplasmic reticulum)

19570. YIR022W_ERNG_FLII_NG_Rot2p_complex ER Glycan trimming II (YIR022W_ERNG_FLII_NG_sec_Rot2p_complex)
   H2O + YIR022W_G2M9 -> D-glucose + YIR022W_G1M9  (endoplasmic reticulum)

19571. YIR022W_ERNG_FLIII_NG_Rot2p_complex ER Glycan trimming III (YIR022W_ERNG_FLIII_NG_sec_Rot2p_complex)
   H2O + YIR022W_G1M9 -> D-glucose + YIR022W_M9  (endoplasmic reticulum)

19572. YIR022W_ERNG_FLIV_NG_Mns1p_complex ER demanosylation I (YIR022W_ERNG_FLIV_NG_sec_Mns1p_complex)
   H2O + YIR022W_M9 -> D-mannose + YIR022W_M8  (endoplasmic reticulum)

19573. YIR022W_M8_COPII_TransM_ERGL1B_sec_Sec12p_Sar1p_Sec23p_Sec24p_Bet1p_Bos1p_complex Pre budding complex forming for soluble proteins (YIR022W_COPII_TransM_ERGL1B_sec_Sec12p_Sar1p_Sec23p_Sec24p_Bet1p_Bos1p_complex)
   H2O + GTP + YIR022W_M8 -> H+ + phosphate + GDP + YIR022W_M8_COP_coated  (endoplasmic reticulum)

19574. YIR022W M9 ERAD misfold sec Kar2p complex (YIR022W_misfold_ERAD_sec_Kar2p_complex)
   4 H2O + 4 ATP + YIR022W_M9 -> 4 H+ + 4 phosphate + 4 ADP + YIR022W_M9_misf  (endoplasmic reticulum)

19575. YIR022W M9 ERAD2B (YIR022W_ERAD2B)
   YIR022W_M9_misf -> YIR022W_M9_misf_G1  (endoplasmic reticulum)

19576. YIR022W_M9_ER demanosylation_s_ERAD3A_sec_Mns1p_complex (YIR022W_ERAD3A_sec_Mns1p_complex)
   H2O + YIR022W_M9_misf_G1 -> D-mannose + YIR022W_M9_misf_G2  (endoplasmic reticulum)

19577. YIR022W_M9_ERNG_FL_NG_Htm1p_Pdi1P complex ER demanosylation (YIR022W_ERAD4A_sec_Mnl1p_Pdi1p_complex)
   H2O + YIR022W_M9_misf_G2 -> D-mannose + YIR022W_M9_misf_G3  (endoplasmic reticulum)

19578. YIR022W M9 GPImisfoldII (YIR022W_ERAD5B)
   YIR022W_M9_misf_G3 -> YIR022W_M9_misf_G4  (endoplasmic reticulum)

19579. YIR022W M9 sec Cue1p Ubc6p Ubc7p Hrd1p Hrd3p Der1p complex (YIR022W_ERADM_sec_Cue1p_Ubc6p_Ubc7p_Hrd1p_Hrd3p_Der1p_complex)
   YIR022W_M9_misf_G4 -> YIR022W_M9_misf_G5  (endoplasmic reticulum)

19580. YIR022W M9 ERADM2 sec Cue1p Ubc6p Ubc7p Doa10p complex (YIR022W_ERADM2_sec_Cue1p_Ubc6p_Ubc7p_Doa10p_complex)
   YIR022W_M9_misf_G4 -> YIR022W_M9_misf_G5  (endoplasmic reticulum)

19581. YIR022W M9 cycle accumulation (YIR022W_cycle_accumulation)
   YIR022W_M9_misf -> YIR022W_M9_misf2  (endoplasmic reticulum)

19582. YIR022W M9 cycle accumulation sec acc kar2p complex (YIR022W_cycle_accumulation_sec_acc_Kar2p_complex)
   40 H2O + 40 ATP + YIR022W_M9_misf2 -> 40 H+ + 40 phosphate + 40 ADP + YIR022W_M9_misfolding_acc  (endoplasmic reticulum)

19583. YJL002C signal peptide recognition (YJL002C_co_translation_TC_sec_SRPC_complex)
   YJL002C_peptide -> YJL002C_translocate_1  (cytoplasm)

19584. YJL002C signal peptide recognition (YJL002C_co_translation_TC_sec_SRC_complex)
   YJL002C_translocate_1 -> YJL002C_translocate_2  (cytoplasm)

19585. Biding of YJL002C-SRPC-SRC to the translocator SEC61C SRCPC and SRC dissociation (YJL002C_co_translation_TC_sec_SEC61C_complex)
   2 H2O + 2 GTP + YJL002C_translocate_2 -> H+ + 2 phosphate + 2 GDP + YJL002C_translocate_3  (cytoplasm)

19586. Biding of YJL002C-SRPC-SRC to the translocator SEC61C alternative SRCPC and SRC dissociation (YJL002C_co_translation_TC_sec_SSH1C_complex)
   2 H2O + 2 GTP + YJL002C_translocate_2 -> H+ + 2 phosphate + 2 GDP + YJL002C_translocate_3  (cytoplasm)

19587. YJL002C_ERNG_NG_OSTC_complex ER N-glycosylation (YJL002C_ERNG_NG_sec_OSTC_complex)
   5 Glucose(3)Mannose(9)GlucoseNAc(2)-PP-dolichol + YJL002C -> 5 dolichyl phosphate + YJL002C_G3M9  (endoplasmic reticulum)

19588. YJL002C_ERNG_FLI_NG_Cwh41p_complex ER Glycan trimming I (YJL002C_ERNG_FLI_NG_sec_Cwh41p_complex)
   5 H2O + YJL002C_G3M9 -> 5 D-glucose + YJL002C_G2M9  (endoplasmic reticulum)

19589. YJL002C_ERNG_FLII_NG_Rot2p_complex ER Glycan trimming II (YJL002C_ERNG_FLII_NG_sec_Rot2p_complex)
   5 H2O + YJL002C_G2M9 -> 5 D-glucose + YJL002C_G1M9  (endoplasmic reticulum)

19590. YJL002C_ERNG_FLIII_NG_Rot2p_complex ER Glycan trimming III (YJL002C_ERNG_FLIII_NG_sec_Rot2p_complex)
   5 H2O + YJL002C_G1M9 -> 5 D-glucose + YJL002C_M9  (endoplasmic reticulum)

19591. YJL002C_ERNG_FLIV_NG_Mns1p_complex ER demanosylation I (YJL002C_ERNG_FLIV_NG_sec_Mns1p_complex)
   5 H2O + YJL002C_M9 -> 5 D-mannose + YJL002C_M8  (endoplasmic reticulum)

19592. YJL002C_M8_COPII_TransM_ERGL1B_sec_Sec12p_Sar1p_Sec23p_Sec24p_Bet1p_Bos1p_complex Pre budding complex forming for soluble proteins (YJL002C_COPII_TransM_ERGL1B_sec_Sec12p_Sar1p_Sec23p_Sec24p_Bet1p_Bos1p_complex)
   H2O + GTP + YJL002C_M8 -> H+ + phosphate + GDP + YJL002C_M8_COP_coated  (endoplasmic reticulum)

19593. YJL002C M9 ERAD misfold sec Kar2p complex (YJL002C_misfold_ERAD_sec_Kar2p_complex)
   12 H2O + 12 ATP + YJL002C_M9 -> 12 H+ + 12 phosphate + 12 ADP + YJL002C_M9_misf  (endoplasmic reticulum)

19594. YJL002C M9 ERAD2B (YJL002C_ERAD2B)
   YJL002C_M9_misf -> YJL002C_M9_misf_G1  (endoplasmic reticulum)

19595. YJL002C_M9_ER demanosylation_s_ERAD3A_sec_Mns1p_complex (YJL002C_ERAD3A_sec_Mns1p_complex)
   5 H2O + YJL002C_M9_misf_G1 -> 5 D-mannose + YJL002C_M9_misf_G2  (endoplasmic reticulum)

19596. YJL002C_M9_ERNG_FL_NG_Htm1p_Pdi1P complex ER demanosylation (YJL002C_ERAD4A_sec_Mnl1p_Pdi1p_complex)
   5 H2O + YJL002C_M9_misf_G2 -> 5 D-mannose + YJL002C_M9_misf_G3  (endoplasmic reticulum)

19597. YJL002C M9 GPImisfoldII (YJL002C_ERAD5B)
   YJL002C_M9_misf_G3 -> YJL002C_M9_misf_G4  (endoplasmic reticulum)

19598. YJL002C M9 sec Cue1p Ubc6p Ubc7p Hrd1p Hrd3p Der1p complex (YJL002C_ERADM_sec_Cue1p_Ubc6p_Ubc7p_Hrd1p_Hrd3p_Der1p_complex)
   YJL002C_M9_misf_G4 -> YJL002C_M9_misf_G5  (endoplasmic reticulum)

19599. YJL002C M9 ERADM2 sec Cue1p Ubc6p Ubc7p Doa10p complex (YJL002C_ERADM2_sec_Cue1p_Ubc6p_Ubc7p_Doa10p_complex)
   YJL002C_M9_misf_G4 -> YJL002C_M9_misf_G5  (endoplasmic reticulum)

19600. YJL002C M9 cycle accumulation (YJL002C_cycle_accumulation)
   YJL002C_M9_misf -> YJL002C_M9_misf2  (endoplasmic reticulum)

19601. YJL002C M9 cycle accumulation sec acc kar2p complex (YJL002C_cycle_accumulation_sec_acc_Kar2p_complex)
   120 H2O + 120 ATP + YJL002C_M9_misf2 -> 120 H+ + 120 phosphate + 120 ADP + YJL002C_M9_misfolding_acc  (endoplasmic reticulum)

19602. YJL024C folding into c (YJL024C_folding_c)
   YJL024C_peptide -> YJL024C_folding  (cytoplasm)

19603. YJL024C Misfolding (YJL024C_misfold_c)
   YJL024C_folding -> YJL024C_misfolding  (cytoplasm)

19604. YJL024C Misfolding (YJL024C_degradation_misfolding_c)
   YJL024C_misfolding -> YJL024C_subunit  (cytoplasm)

19605. r_YJL024C_subunit_degradation
   252 H2O + 252 ATP + YJL024C_subunit -> 252 H+ + 252 phosphate + 16 L-glutamate + 3 L-methionine + 11 L-alanine + 14 L-glutamine + 252 ADP + 11 L-aspartate + 8 L-glycine + 5 L-arginine + 14 L-asparagine + 14 L-serine + 2 L-cysteine + L-histidine + 14 L-isoleucine + 5 L-proline + 12 L-threonine + 2 L-tryptophan + 5 L-tyrosine + 23 L-leucine + 8 L-lysine + 12 L-phenylalanine + 15 L-valine  (cytoplasm)

19606. YJL034W signal peptide recognition (YJL034W_co_translation_TC_sec_SRPC_complex)
   YJL034W_peptide -> YJL034W_translocate_1  (cytoplasm)

19607. YJL034W signal peptide recognition (YJL034W_co_translation_TC_sec_SRC_complex)
   YJL034W_translocate_1 -> YJL034W_translocate_2  (cytoplasm)

19608. Biding of YJL034W-SRPC-SRC to the translocator SEC61C SRCPC and SRC dissociation (YJL034W_co_translation_TC_sec_SEC61C_complex)
   2 H2O + 2 GTP + YJL034W_translocate_2 -> H+ + 2 phosphate + 2 GDP + YJL034W_translocate_3  (cytoplasm)

19609. Biding of YJL034W-SRPC-SRC to the translocator SEC61C alternative SRCPC and SRC dissociation (YJL034W_co_translation_TC_sec_SSH1C_complex)
   2 H2O + 2 GTP + YJL034W_translocate_2 -> H+ + 2 phosphate + 2 GDP + YJL034W_translocate_3  (cytoplasm)

19610. YJL085W folding into c (YJL085W_folding_c)
   YJL085W_peptide -> YJL085W_folding  (cytoplasm)

19611. YJL085W Misfolding (YJL085W_misfold_c)
   YJL085W_folding -> YJL085W_misfolding  (cytoplasm)

19612. YJL085W Misfolding (YJL085W_degradation_misfolding_c)
   YJL085W_misfolding -> YJL085W_subunit  (cytoplasm)

19613. r_YJL085W_subunit_degradation
   809 H2O + 809 ATP + YJL085W_subunit -> 809 H+ + 809 phosphate + 48 L-glutamate + 15 L-methionine + 31 L-alanine + 32 L-glutamine + 809 ADP + 32 L-aspartate + 22 L-glycine + 25 L-arginine + 43 L-asparagine + 59 L-serine + 5 L-cysteine + 9 L-histidine + 46 L-isoleucine + 19 L-proline + 29 L-threonine + 4 L-tryptophan + 22 L-tyrosine + 71 L-leucine + 55 L-lysine + 26 L-phenylalanine + 31 L-valine  (cytoplasm)

19614. YJL183W signal peptide recognition (YJL183W_co_translation_TC_sec_SRPC_complex)
   YJL183W_peptide -> YJL183W_translocate_1  (cytoplasm)

19615. YJL183W signal peptide recognition (YJL183W_co_translation_TC_sec_SRC_complex)
   YJL183W_translocate_1 -> YJL183W_translocate_2  (cytoplasm)

19616. Biding of YJL183W-SRPC-SRC to the translocator SEC61C SRCPC and SRC dissociation (YJL183W_co_translation_TC_sec_SEC61C_complex)
   2 H2O + 2 GTP + YJL183W_translocate_2 -> H+ + 2 phosphate + 2 GDP + YJL183W_translocate_3  (cytoplasm)

19617. Biding of YJL183W-SRPC-SRC to the translocator SEC61C alternative SRCPC and SRC dissociation (YJL183W_co_translation_TC_sec_SSH1C_complex)
   2 H2O + 2 GTP + YJL183W_translocate_2 -> H+ + 2 phosphate + 2 GDP + YJL183W_translocate_3  (cytoplasm)

19618. YJL186W signal peptide recognition (YJL186W_co_translation_TC_sec_SRPC_complex)
   YJL186W_peptide -> YJL186W_translocate_1  (cytoplasm)

19619. YJL186W signal peptide recognition (YJL186W_co_translation_TC_sec_SRC_complex)
   YJL186W_translocate_1 -> YJL186W_translocate_2  (cytoplasm)

19620. Biding of YJL186W-SRPC-SRC to the translocator SEC61C SRCPC and SRC dissociation (YJL186W_co_translation_TC_sec_SEC61C_complex)
   2 H2O + 2 GTP + YJL186W_translocate_2 -> H+ + 2 phosphate + 2 GDP + YJL186W_translocate_3  (cytoplasm)

19621. Biding of YJL186W-SRPC-SRC to the translocator SEC61C alternative SRCPC and SRC dissociation (YJL186W_co_translation_TC_sec_SSH1C_complex)
   2 H2O + 2 GTP + YJL186W_translocate_2 -> H+ + 2 phosphate + 2 GDP + YJL186W_translocate_3  (cytoplasm)

19622. YJL186W_ERNG_NG_OSTC_complex ER N-glycosylation (YJL186W_ERNG_NG_sec_OSTC_complex)
   4 Glucose(3)Mannose(9)GlucoseNAc(2)-PP-dolichol + YJL186W -> 4 dolichyl phosphate + YJL186W_G3M9  (endoplasmic reticulum)

19623. YJL186W_ERNG_FLI_NG_Cwh41p_complex ER Glycan trimming I (YJL186W_ERNG_FLI_NG_sec_Cwh41p_complex)
   4 H2O + YJL186W_G3M9 -> 4 D-glucose + YJL186W_G2M9  (endoplasmic reticulum)

19624. YJL186W_ERNG_FLII_NG_Rot2p_complex ER Glycan trimming II (YJL186W_ERNG_FLII_NG_sec_Rot2p_complex)
   4 H2O + YJL186W_G2M9 -> 4 D-glucose + YJL186W_G1M9  (endoplasmic reticulum)

19625. YJL186W_ERNG_FLIII_NG_Rot2p_complex ER Glycan trimming III (YJL186W_ERNG_FLIII_NG_sec_Rot2p_complex)
   4 H2O + YJL186W_G1M9 -> 4 D-glucose + YJL186W_M9  (endoplasmic reticulum)

19626. YJL186W_ERNG_FLIV_NG_Mns1p_complex ER demanosylation I (YJL186W_ERNG_FLIV_NG_sec_Mns1p_complex)
   4 H2O + YJL186W_M9 -> 4 D-mannose + YJL186W_M8  (endoplasmic reticulum)

19627. YJL186W_M8_s_COPII_normal_ERGL1A_sec_Sec12p_Sar1p_Sec23p_Sec24p_Erv29p_Bet1p_Bos1p_complex Pre budding complex forming for soluble proteins (YJL186W_COPII_normal_ERGL1A_sec_Sec12p_Sar1p_Sec23p_Sec24p_Erv29p_Bet1p_Bos1p_complex)
   H2O + GTP + YJL186W_M8 -> H+ + phosphate + GDP + YJL186W_M8_COP_coated  (endoplasmic reticulum)

19628. YJL186W M9 ERAD misfold sec Kar2p complex (YJL186W_misfold_ERAD_sec_Kar2p_complex)
   15 H2O + 15 ATP + YJL186W_M9 -> 15 H+ + 15 phosphate + 15 ADP + YJL186W_M9_misf  (endoplasmic reticulum)

19629. YJL186W M9 ERAD2B (YJL186W_ERAD2B)
   YJL186W_M9_misf -> YJL186W_M9_misf_G1  (endoplasmic reticulum)

19630. YJL186W_M9_ER demanosylation_s_ERAD3A_sec_Mns1p_complex (YJL186W_ERAD3A_sec_Mns1p_complex)
   4 H2O + YJL186W_M9_misf_G1 -> 4 D-mannose + YJL186W_M9_misf_G2  (endoplasmic reticulum)

19631. YJL186W_M9_ERNG_FL_NG_Htm1p_Pdi1P complex ER demanosylation (YJL186W_ERAD4A_sec_Mnl1p_Pdi1p_complex)
   4 H2O + YJL186W_M9_misf_G2 -> 4 D-mannose + YJL186W_M9_misf_G3  (endoplasmic reticulum)

19632. YJL186W M9 GPImisfoldII (YJL186W_ERAD5B)
   YJL186W_M9_misf_G3 -> YJL186W_M9_misf_G4  (endoplasmic reticulum)

19633. YJL186W_M9_Survaliancecplx formation of misfoled protein_Yos9p_Hrd3p_Hrd1p_Usa1p_Der1p (YJL186W_ERADL_sec_Cue1p_Ubc6p_Ubc7p_Yos9p_Hrd1p_Hrd3p_Der1p_Usa1p_complex)
   YJL186W_M9_misf_G4 -> YJL186W_M9_misf_G5  (endoplasmic reticulum)

19634. YJL186W M9 cycle accumulation (YJL186W_cycle_accumulation)
   YJL186W_M9_misf -> YJL186W_M9_misf2  (endoplasmic reticulum)

19635. YJL186W M9 cycle accumulation sec acc kar2p complex (YJL186W_cycle_accumulation_sec_acc_Kar2p_complex)
   150 H2O + 150 ATP + YJL186W_M9_misf2 -> 150 H+ + 150 phosphate + 150 ADP + YJL186W_M9_misfolding_acc  (endoplasmic reticulum)

19636. YJR010C_A signal peptide recognition (YJR010C_A_co_translation_TC_sec_SRPC_complex)
   YJR010C_A_peptide -> YJR010C_A_translocate_1  (cytoplasm)

19637. YJR010C_A signal peptide recognition (YJR010C_A_co_translation_TC_sec_SRC_complex)
   YJR010C_A_translocate_1 -> YJR010C_A_translocate_2  (cytoplasm)

19638. Biding of YJR010C_A-SRPC-SRC to the translocator SEC61C SRCPC and SRC dissociation (YJR010C_A_co_translation_TC_sec_SEC61C_complex)
   2 H2O + 2 GTP + YJR010C_A_translocate_2 -> H+ + 2 phosphate + 2 GDP + YJR010C_A_translocate_3  (cytoplasm)

19639. Biding of YJR010C_A-SRPC-SRC to the translocator SEC61C alternative SRCPC and SRC dissociation (YJR010C_A_co_translation_TC_sec_SSH1C_complex)
   2 H2O + 2 GTP + YJR010C_A_translocate_2 -> H+ + 2 phosphate + 2 GDP + YJR010C_A_translocate_3  (cytoplasm)

19640. YJR031C folding into c (YJR031C_folding_c)
   YJR031C_peptide -> YJR031C_folding  (cytoplasm)

19641. YJR031C Misfolding (YJR031C_misfold_c)
   YJR031C_folding -> YJR031C_misfolding  (cytoplasm)

19642. YJR031C Misfolding (YJR031C_degradation_misfolding_c)
   YJR031C_misfolding -> YJR031C_subunit  (cytoplasm)

19643. r_YJR031C_subunit_degradation
   1830 H2O + 1830 ATP + YJR031C_subunit -> 1830 H+ + 1830 phosphate + 99 L-glutamate + 26 L-methionine + 69 L-alanine + 58 L-glutamine + 1830 ADP + 101 L-aspartate + 45 L-glycine + 49 L-arginine + 82 L-asparagine + 134 L-serine + 16 L-cysteine + 19 L-histidine + 127 L-isoleucine + 45 L-proline + 76 L-threonine + 8 L-tryptophan + 35 L-tyrosine + 175 L-leucine + 92 L-lysine + 73 L-phenylalanine + 80 L-valine  (cytoplasm)

19644. YJR075W signal peptide recognition (YJR075W_co_translation_TC_sec_SRPC_complex)
   YJR075W_peptide -> YJR075W_translocate_1  (cytoplasm)

19645. YJR075W signal peptide recognition (YJR075W_co_translation_TC_sec_SRC_complex)
   YJR075W_translocate_1 -> YJR075W_translocate_2  (cytoplasm)

19646. Biding of YJR075W-SRPC-SRC to the translocator SEC61C SRCPC and SRC dissociation (YJR075W_co_translation_TC_sec_SEC61C_complex)
   2 H2O + 2 GTP + YJR075W_translocate_2 -> H+ + 2 phosphate + 2 GDP + YJR075W_translocate_3  (cytoplasm)

19647. Biding of YJR075W-SRPC-SRC to the translocator SEC61C alternative SRCPC and SRC dissociation (YJR075W_co_translation_TC_sec_SSH1C_complex)
   2 H2O + 2 GTP + YJR075W_translocate_2 -> H+ + 2 phosphate + 2 GDP + YJR075W_translocate_3  (cytoplasm)

19648. YJR075W_ERNG_NG_OSTC_complex ER N-glycosylation (YJR075W_ERNG_NG_sec_OSTC_complex)
   Glucose(3)Mannose(9)GlucoseNAc(2)-PP-dolichol + YJR075W -> dolichyl phosphate + YJR075W_G3M9  (endoplasmic reticulum)

19649. YJR075W_ERNG_FLI_NG_Cwh41p_complex ER Glycan trimming I (YJR075W_ERNG_FLI_NG_sec_Cwh41p_complex)
   H2O + YJR075W_G3M9 -> D-glucose + YJR075W_G2M9  (endoplasmic reticulum)

19650. YJR075W_ERNG_FLII_NG_Rot2p_complex ER Glycan trimming II (YJR075W_ERNG_FLII_NG_sec_Rot2p_complex)
   H2O + YJR075W_G2M9 -> D-glucose + YJR075W_G1M9  (endoplasmic reticulum)

19651. YJR075W_ERNG_FLIII_NG_Rot2p_complex ER Glycan trimming III (YJR075W_ERNG_FLIII_NG_sec_Rot2p_complex)
   H2O + YJR075W_G1M9 -> D-glucose + YJR075W_M9  (endoplasmic reticulum)

19652. YJR075W_ERNG_FLIV_NG_Mns1p_complex ER demanosylation I (YJR075W_ERNG_FLIV_NG_sec_Mns1p_complex)
   H2O + YJR075W_M9 -> D-mannose + YJR075W_M8  (endoplasmic reticulum)

19653. YJR075W_M8_COPII_TransM_ERGL1B_sec_Sec12p_Sar1p_Sec23p_Sec24p_Bet1p_Bos1p_complex Pre budding complex forming for soluble proteins (YJR075W_COPII_TransM_ERGL1B_sec_Sec12p_Sar1p_Sec23p_Sec24p_Bet1p_Bos1p_complex)
   H2O + GTP + YJR075W_M8 -> H+ + phosphate + GDP + YJR075W_M8_COP_coated  (endoplasmic reticulum)

19654. YJR075W M9 ERAD misfold sec Kar2p complex (YJR075W_misfold_ERAD_sec_Kar2p_complex)
   10 H2O + 10 ATP + YJR075W_M9 -> 10 H+ + 10 phosphate + 10 ADP + YJR075W_M9_misf  (endoplasmic reticulum)

19655. YJR075W M9 ERAD2B (YJR075W_ERAD2B)
   YJR075W_M9_misf -> YJR075W_M9_misf_G1  (endoplasmic reticulum)

19656. YJR075W_M9_ER demanosylation_s_ERAD3A_sec_Mns1p_complex (YJR075W_ERAD3A_sec_Mns1p_complex)
   H2O + YJR075W_M9_misf_G1 -> D-mannose + YJR075W_M9_misf_G2  (endoplasmic reticulum)

19657. YJR075W_M9_ERNG_FL_NG_Htm1p_Pdi1P complex ER demanosylation (YJR075W_ERAD4A_sec_Mnl1p_Pdi1p_complex)
   H2O + YJR075W_M9_misf_G2 -> D-mannose + YJR075W_M9_misf_G3  (endoplasmic reticulum)

19658. YJR075W M9 GPImisfoldII (YJR075W_ERAD5B)
   YJR075W_M9_misf_G3 -> YJR075W_M9_misf_G4  (endoplasmic reticulum)

19659. YJR075W_M9_Survaliancecplx formation of misfoled protein_Yos9p_Hrd3p_Hrd1p_Usa1p_Der1p (YJR075W_ERADL_sec_Cue1p_Ubc6p_Ubc7p_Yos9p_Hrd1p_Hrd3p_Der1p_Usa1p_complex)
   YJR075W_M9_misf_G4 -> YJR075W_M9_misf_G5  (endoplasmic reticulum)

19660. YJR075W M9 cycle accumulation (YJR075W_cycle_accumulation)
   YJR075W_M9_misf -> YJR075W_M9_misf2  (endoplasmic reticulum)

19661. YJR075W M9 cycle accumulation sec acc kar2p complex (YJR075W_cycle_accumulation_sec_acc_Kar2p_complex)
   100 H2O + 100 ATP + YJR075W_M9_misf2 -> 100 H+ + 100 phosphate + 100 ADP + YJR075W_M9_misfolding_acc  (endoplasmic reticulum)

19662. YKL073W signal peptide recognition (YKL073W_co_translation_TC_sec_SRPC_complex)
   YKL073W_peptide -> YKL073W_translocate_1  (cytoplasm)

19663. YKL073W signal peptide recognition (YKL073W_co_translation_TC_sec_SRC_complex)
   YKL073W_translocate_1 -> YKL073W_translocate_2  (cytoplasm)

19664. Biding of YKL073W-SRPC-SRC to the translocator SEC61C SRCPC and SRC dissociation (YKL073W_co_translation_TC_sec_SEC61C_complex)
   2 H2O + 2 GTP + YKL073W_translocate_2 -> H+ + 2 phosphate + 2 GDP + YKL073W_translocate_3  (cytoplasm)

19665. Biding of YKL073W-SRPC-SRC to the translocator SEC61C alternative SRCPC and SRC dissociation (YKL073W_co_translation_TC_sec_SSH1C_complex)
   2 H2O + 2 GTP + YKL073W_translocate_2 -> H+ + 2 phosphate + 2 GDP + YKL073W_translocate_3  (cytoplasm)

19666. YKL073W_ERNG_NG_OSTC_complex ER N-glycosylation (YKL073W_ERNG_NG_sec_OSTC_complex)
   7 Glucose(3)Mannose(9)GlucoseNAc(2)-PP-dolichol + YKL073W -> 7 dolichyl phosphate + YKL073W_G3M9  (endoplasmic reticulum)

19667. YKL073W_ERNG_FLI_NG_Cwh41p_complex ER Glycan trimming I (YKL073W_ERNG_FLI_NG_sec_Cwh41p_complex)
   7 H2O + YKL073W_G3M9 -> 7 D-glucose + YKL073W_G2M9  (endoplasmic reticulum)

19668. YKL073W_ERNG_FLII_NG_Rot2p_complex ER Glycan trimming II (YKL073W_ERNG_FLII_NG_sec_Rot2p_complex)
   7 H2O + YKL073W_G2M9 -> 7 D-glucose + YKL073W_G1M9  (endoplasmic reticulum)

19669. YKL073W_ERNG_FLIII_NG_Rot2p_complex ER Glycan trimming III (YKL073W_ERNG_FLIII_NG_sec_Rot2p_complex)
   7 H2O + YKL073W_G1M9 -> 7 D-glucose + YKL073W_M9  (endoplasmic reticulum)

19670. YKL073W_ERNG_FLIV_NG_Mns1p_complex ER demanosylation I (YKL073W_ERNG_FLIV_NG_sec_Mns1p_complex)
   7 H2O + YKL073W_M9 -> 7 D-mannose + YKL073W_M8  (endoplasmic reticulum)

19671. YKL073W_M8_s_COPII_normal_ERGL1A_sec_Sec12p_Sar1p_Sec23p_Sec24p_Erv29p_Bet1p_Bos1p_complex Pre budding complex forming for soluble proteins (YKL073W_COPII_normal_ERGL1A_sec_Sec12p_Sar1p_Sec23p_Sec24p_Erv29p_Bet1p_Bos1p_complex)
   H2O + GTP + YKL073W_M8 -> H+ + phosphate + GDP + YKL073W_M8_COP_coated  (endoplasmic reticulum)

19672. YKL073W M9 ERAD misfold sec Kar2p complex (YKL073W_misfold_ERAD_sec_Kar2p_complex)
   22 H2O + 22 ATP + YKL073W_M9 -> 22 H+ + 22 phosphate + 22 ADP + YKL073W_M9_misf  (endoplasmic reticulum)

19673. YKL073W M9 ERAD2B (YKL073W_ERAD2B)
   YKL073W_M9_misf -> YKL073W_M9_misf_G1  (endoplasmic reticulum)

19674. YKL073W_M9_ER demanosylation_s_ERAD3A_sec_Mns1p_complex (YKL073W_ERAD3A_sec_Mns1p_complex)
   7 H2O + YKL073W_M9_misf_G1 -> 7 D-mannose + YKL073W_M9_misf_G2  (endoplasmic reticulum)

19675. YKL073W_M9_ERNG_FL_NG_Htm1p_Pdi1P complex ER demanosylation (YKL073W_ERAD4A_sec_Mnl1p_Pdi1p_complex)
   7 H2O + YKL073W_M9_misf_G2 -> 7 D-mannose + YKL073W_M9_misf_G3  (endoplasmic reticulum)

19676. YKL073W M9 GPImisfoldII (YKL073W_ERAD5B)
   YKL073W_M9_misf_G3 -> YKL073W_M9_misf_G4  (endoplasmic reticulum)

19677. YKL073W_M9_Survaliancecplx formation of misfoled protein_Yos9p_Hrd3p_Hrd1p_Usa1p_Der1p (YKL073W_ERADL_sec_Cue1p_Ubc6p_Ubc7p_Yos9p_Hrd1p_Hrd3p_Der1p_Usa1p_complex)
   YKL073W_M9_misf_G4 -> YKL073W_M9_misf_G5  (endoplasmic reticulum)

19678. YKL073W M9 cycle accumulation (YKL073W_cycle_accumulation)
   YKL073W_M9_misf -> YKL073W_M9_misf2  (endoplasmic reticulum)

19679. YKL073W M9 cycle accumulation sec acc kar2p complex (YKL073W_cycle_accumulation_sec_acc_Kar2p_complex)
   220 H2O + 220 ATP + YKL073W_M9_misf2 -> 220 H+ + 220 phosphate + 220 ADP + YKL073W_M9_misfolding_acc  (endoplasmic reticulum)

19680. YKL135C_Post_translation_PSTA_sec_RAC_complex
   YKL135C_peptide -> YKL135C_translocate_1  (cytoplasm)

19681. YKL135C_Post_translation_PSTA_sec_Ssa1_Ydj1_Snl1_complex
   H2O + ATP + YKL135C_translocate_1 -> H+ + phosphate + ADP + YKL135C_translocate_2  (cytoplasm)

19682. YKL135C_Post_translation_PSTA_sec_SEC61SEC63C_complex
   YKL135C_translocate_2 -> YKL135C_translocate_3  (cytoplasm)

19683. YKL154W signal peptide recognition (YKL154W_co_translation_TC_sec_SRPC_complex)
   YKL154W_peptide -> YKL154W_translocate_1  (cytoplasm)

19684. YKL154W signal peptide recognition (YKL154W_co_translation_TC_sec_SRC_complex)
   YKL154W_translocate_1 -> YKL154W_translocate_2  (cytoplasm)

19685. Biding of YKL154W-SRPC-SRC to the translocator SEC61C SRCPC and SRC dissociation (YKL154W_co_translation_TC_sec_SEC61C_complex)
   2 H2O + 2 GTP + YKL154W_translocate_2 -> H+ + 2 phosphate + 2 GDP + YKL154W_translocate_3  (cytoplasm)

19686. Biding of YKL154W-SRPC-SRC to the translocator SEC61C alternative SRCPC and SRC dissociation (YKL154W_co_translation_TC_sec_SSH1C_complex)
   2 H2O + 2 GTP + YKL154W_translocate_2 -> H+ + 2 phosphate + 2 GDP + YKL154W_translocate_3  (cytoplasm)

19687. YKL210W folding into c (YKL210W_folding_c)
   YKL210W_peptide -> YKL210W_folding  (cytoplasm)

19688. YKL210W Misfolding (YKL210W_misfold_c)
   YKL210W_folding -> YKL210W_misfolding  (cytoplasm)

19689. YKL210W Misfolding (YKL210W_degradation_misfolding_c)
   YKL210W_misfolding -> YKL210W_subunit  (cytoplasm)

19690. r_YKL210W_subunit_degradation
   1331 H2O + 1331 ATP + YKL210W_subunit -> 1331 H+ + 1331 phosphate + 71 L-glutamate + 15 L-methionine + 58 L-alanine + 34 L-glutamine + 1331 ADP + 81 L-aspartate + 66 L-glycine + 33 L-arginine + 61 L-asparagine + 73 L-serine + 10 L-cysteine + 16 L-histidine + 58 L-isoleucine + 49 L-proline + 53 L-threonine + 6 L-tryptophan + 25 L-tyrosine + 97 L-leucine + 79 L-lysine + 65 L-phenylalanine + 75 L-valine  (cytoplasm)

19691. YKR001C folding into c (YKR001C_folding_c)
   YKR001C_peptide -> YKR001C_folding  (cytoplasm)

19692. YKR001C Misfolding (YKR001C_misfold_c)
   YKR001C_folding -> YKR001C_misfolding  (cytoplasm)

19693. YKR001C Misfolding (YKR001C_degradation_misfolding_c)
   YKR001C_misfolding -> YKR001C_subunit  (cytoplasm)

19694. r_YKR001C_subunit_degradation
   915 H2O + 915 ATP + YKR001C_subunit -> 915 H+ + 915 phosphate + 53 L-glutamate + 15 L-methionine + 36 L-alanine + 31 L-glutamine + 915 ADP + 41 L-aspartate + 39 L-glycine + 31 L-arginine + 31 L-asparagine + 55 L-serine + 2 L-cysteine + 13 L-histidine + 60 L-isoleucine + 38 L-proline + 40 L-threonine + L-tryptophan + 17 L-tyrosine + 70 L-leucine + 64 L-lysine + 22 L-phenylalanine + 46 L-valine  (cytoplasm)

19695. YKR068C_Post_translation_PSTA_sec_RAC_complex
   YKR068C_peptide -> YKR068C_translocate_1  (cytoplasm)

19696. YKR068C_Post_translation_PSTA_sec_Ssa1_Ydj1_Snl1_complex
   H2O + ATP + YKR068C_translocate_1 -> H+ + phosphate + ADP + YKR068C_translocate_2  (cytoplasm)

19697. YKR068C_Post_translation_PSTA_sec_SEC61SEC63C_complex
   YKR068C_translocate_2 -> YKR068C_translocate_3  (cytoplasm)

19698. YLR066W signal peptide recognition (YLR066W_co_translation_TC_sec_SRPC_complex)
   YLR066W_peptide -> YLR066W_translocate_1  (cytoplasm)

19699. YLR066W signal peptide recognition (YLR066W_co_translation_TC_sec_SRC_complex)
   YLR066W_translocate_1 -> YLR066W_translocate_2  (cytoplasm)

19700. Biding of YLR066W-SRPC-SRC to the translocator SEC61C SRCPC and SRC dissociation (YLR066W_co_translation_TC_sec_SEC61C_complex)
   2 H2O + 2 GTP + YLR066W_translocate_2 -> H+ + 2 phosphate + 2 GDP + YLR066W_translocate_3  (cytoplasm)

19701. Biding of YLR066W-SRPC-SRC to the translocator SEC61C alternative SRCPC and SRC dissociation (YLR066W_co_translation_TC_sec_SSH1C_complex)
   2 H2O + 2 GTP + YLR066W_translocate_2 -> H+ + 2 phosphate + 2 GDP + YLR066W_translocate_3  (cytoplasm)

19702. YLR066W_ERNG_NG_OSTC_complex ER N-glycosylation (YLR066W_ERNG_NG_sec_OSTC_complex)
   2 Glucose(3)Mannose(9)GlucoseNAc(2)-PP-dolichol + YLR066W -> 2 dolichyl phosphate + YLR066W_G3M9  (endoplasmic reticulum)

19703. YLR066W_ERNG_FLI_NG_Cwh41p_complex ER Glycan trimming I (YLR066W_ERNG_FLI_NG_sec_Cwh41p_complex)
   2 H2O + YLR066W_G3M9 -> 2 D-glucose + YLR066W_G2M9  (endoplasmic reticulum)

19704. YLR066W_ERNG_FLII_NG_Rot2p_complex ER Glycan trimming II (YLR066W_ERNG_FLII_NG_sec_Rot2p_complex)
   2 H2O + YLR066W_G2M9 -> 2 D-glucose + YLR066W_G1M9  (endoplasmic reticulum)

19705. YLR066W_ERNG_FLIII_NG_Rot2p_complex ER Glycan trimming III (YLR066W_ERNG_FLIII_NG_sec_Rot2p_complex)
   2 H2O + YLR066W_G1M9 -> 2 D-glucose + YLR066W_M9  (endoplasmic reticulum)

19706. YLR066W_ERNG_FLIV_NG_Mns1p_complex ER demanosylation I (YLR066W_ERNG_FLIV_NG_sec_Mns1p_complex)
   2 H2O + YLR066W_M9 -> 2 D-mannose + YLR066W_M8  (endoplasmic reticulum)

19707. YLR066W_M8_COPII_TransM_ERGL1B_sec_Sec12p_Sar1p_Sec23p_Sec24p_Bet1p_Bos1p_complex Pre budding complex forming for soluble proteins (YLR066W_COPII_TransM_ERGL1B_sec_Sec12p_Sar1p_Sec23p_Sec24p_Bet1p_Bos1p_complex)
   H2O + GTP + YLR066W_M8 -> H+ + phosphate + GDP + YLR066W_M8_COP_coated  (endoplasmic reticulum)

19708. YLR066W M9 ERAD misfold sec Kar2p complex (YLR066W_misfold_ERAD_sec_Kar2p_complex)
   5 H2O + 5 ATP + YLR066W_M9 -> 5 H+ + 5 phosphate + 5 ADP + YLR066W_M9_misf  (endoplasmic reticulum)

19709. YLR066W M9 ERAD2B (YLR066W_ERAD2B)
   YLR066W_M9_misf -> YLR066W_M9_misf_G1  (endoplasmic reticulum)

19710. YLR066W_M9_ER demanosylation_s_ERAD3A_sec_Mns1p_complex (YLR066W_ERAD3A_sec_Mns1p_complex)
   2 H2O + YLR066W_M9_misf_G1 -> 2 D-mannose + YLR066W_M9_misf_G2  (endoplasmic reticulum)

19711. YLR066W_M9_ERNG_FL_NG_Htm1p_Pdi1P complex ER demanosylation (YLR066W_ERAD4A_sec_Mnl1p_Pdi1p_complex)
   2 H2O + YLR066W_M9_misf_G2 -> 2 D-mannose + YLR066W_M9_misf_G3  (endoplasmic reticulum)

19712. YLR066W M9 GPImisfoldII (YLR066W_ERAD5B)
   YLR066W_M9_misf_G3 -> YLR066W_M9_misf_G4  (endoplasmic reticulum)

19713. YLR066W M9 sec Cue1p Ubc6p Ubc7p Hrd1p Hrd3p Der1p complex (YLR066W_ERADM_sec_Cue1p_Ubc6p_Ubc7p_Hrd1p_Hrd3p_Der1p_complex)
   YLR066W_M9_misf_G4 -> YLR066W_M9_misf_G5  (endoplasmic reticulum)

19714. YLR066W M9 ERADM2 sec Cue1p Ubc6p Ubc7p Doa10p complex (YLR066W_ERADM2_sec_Cue1p_Ubc6p_Ubc7p_Doa10p_complex)
   YLR066W_M9_misf_G4 -> YLR066W_M9_misf_G5  (endoplasmic reticulum)

19715. YLR066W M9 cycle accumulation (YLR066W_cycle_accumulation)
   YLR066W_M9_misf -> YLR066W_M9_misf2  (endoplasmic reticulum)

19716. YLR066W M9 cycle accumulation sec acc kar2p complex (YLR066W_cycle_accumulation_sec_acc_Kar2p_complex)
   50 H2O + 50 ATP + YLR066W_M9_misf2 -> 50 H+ + 50 phosphate + 50 ADP + YLR066W_M9_misfolding_acc  (endoplasmic reticulum)

19717. YLR078C_Post_translation_PSTA_sec_RAC_complex
   YLR078C_peptide -> YLR078C_translocate_1  (cytoplasm)

19718. YLR078C_Post_translation_PSTA_sec_Ssa1_Ydj1_Snl1_complex
   H2O + ATP + YLR078C_translocate_1 -> H+ + phosphate + ADP + YLR078C_translocate_2  (cytoplasm)

19719. YLR078C_Post_translation_PSTA_sec_SEC61SEC63C_complex
   YLR078C_translocate_2 -> YLR078C_translocate_3  (cytoplasm)

19720. YLR088W signal peptide recognition (YLR088W_co_translation_TC_sec_SRPC_complex)
   YLR088W_peptide -> YLR088W_translocate_1  (cytoplasm)

19721. YLR088W signal peptide recognition (YLR088W_co_translation_TC_sec_SRC_complex)
   YLR088W_translocate_1 -> YLR088W_translocate_2  (cytoplasm)

19722. Biding of YLR088W-SRPC-SRC to the translocator SEC61C SRCPC and SRC dissociation (YLR088W_co_translation_TC_sec_SEC61C_complex)
   2 H2O + 2 GTP + YLR088W_translocate_2 -> H+ + 2 phosphate + 2 GDP + YLR088W_translocate_3  (cytoplasm)

19723. Biding of YLR088W-SRPC-SRC to the translocator SEC61C alternative SRCPC and SRC dissociation (YLR088W_co_translation_TC_sec_SSH1C_complex)
   2 H2O + 2 GTP + YLR088W_translocate_2 -> H+ + 2 phosphate + 2 GDP + YLR088W_translocate_3  (cytoplasm)

19724. YLR166C folding into c (YLR166C_folding_c)
   YLR166C_peptide -> YLR166C_folding  (cytoplasm)

19725. YLR166C Misfolding (YLR166C_misfold_c)
   YLR166C_folding -> YLR166C_misfolding  (cytoplasm)

19726. YLR166C Misfolding (YLR166C_degradation_misfolding_c)
   YLR166C_misfolding -> YLR166C_subunit  (cytoplasm)

19727. r_YLR166C_subunit_degradation
   1132 H2O + 1132 ATP + YLR166C_subunit -> 1132 H+ + 1132 phosphate + 62 L-glutamate + 16 L-methionine + 29 L-alanine + 37 L-glutamine + 1132 ADP + 51 L-aspartate + 21 L-glycine + 26 L-arginine + 73 L-asparagine + 79 L-serine + 4 L-cysteine + 17 L-histidine + 79 L-isoleucine + 16 L-proline + 51 L-threonine + 5 L-tryptophan + 25 L-tyrosine + 108 L-leucine + 75 L-lysine + 47 L-phenylalanine + 51 L-valine  (cytoplasm)

19728. YLR170C folding into c (YLR170C_folding_c)
   YLR170C_peptide -> YLR170C_folding  (cytoplasm)

19729. YLR170C Misfolding (YLR170C_misfold_c)
   YLR170C_folding -> YLR170C_misfolding  (cytoplasm)

19730. YLR170C Misfolding (YLR170C_degradation_misfolding_c)
   YLR170C_misfolding -> YLR170C_subunit  (cytoplasm)

19731. r_YLR170C_subunit_degradation
   202 H2O + 202 ATP + YLR170C_subunit -> 202 H+ + 202 phosphate + 11 L-glutamate + 10 L-methionine + 6 L-alanine + 2 L-glutamine + 202 ADP + 10 L-aspartate + 5 L-glycine + 7 L-arginine + 8 L-asparagine + 9 L-serine + 3 L-cysteine + 4 L-histidine + 13 L-isoleucine + 3 L-proline + 10 L-threonine + L-tryptophan + 8 L-tyrosine + 16 L-leucine + 13 L-lysine + 5 L-phenylalanine + 13 L-valine  (cytoplasm)

19732. YLR207W signal peptide recognition (YLR207W_co_translation_TC_sec_SRPC_complex)
   YLR207W_peptide -> YLR207W_translocate_1  (cytoplasm)

19733. YLR207W signal peptide recognition (YLR207W_co_translation_TC_sec_SRC_complex)
   YLR207W_translocate_1 -> YLR207W_translocate_2  (cytoplasm)

19734. Biding of YLR207W-SRPC-SRC to the translocator SEC61C SRCPC and SRC dissociation (YLR207W_co_translation_TC_sec_SEC61C_complex)
   2 H2O + 2 GTP + YLR207W_translocate_2 -> H+ + 2 phosphate + 2 GDP + YLR207W_translocate_3  (cytoplasm)

19735. Biding of YLR207W-SRPC-SRC to the translocator SEC61C alternative SRCPC and SRC dissociation (YLR207W_co_translation_TC_sec_SSH1C_complex)
   2 H2O + 2 GTP + YLR207W_translocate_2 -> H+ + 2 phosphate + 2 GDP + YLR207W_translocate_3  (cytoplasm)

19736. YLR207W_ERNG_NG_OSTC_complex ER N-glycosylation (YLR207W_ERNG_NG_sec_OSTC_complex)
   5 Glucose(3)Mannose(9)GlucoseNAc(2)-PP-dolichol + YLR207W -> 5 dolichyl phosphate + YLR207W_G3M9  (endoplasmic reticulum)

19737. YLR207W_ERNG_FLI_NG_Cwh41p_complex ER Glycan trimming I (YLR207W_ERNG_FLI_NG_sec_Cwh41p_complex)
   5 H2O + YLR207W_G3M9 -> 5 D-glucose + YLR207W_G2M9  (endoplasmic reticulum)

19738. YLR207W_ERNG_FLII_NG_Rot2p_complex ER Glycan trimming II (YLR207W_ERNG_FLII_NG_sec_Rot2p_complex)
   5 H2O + YLR207W_G2M9 -> 5 D-glucose + YLR207W_G1M9  (endoplasmic reticulum)

19739. YLR207W_ERNG_FLIII_NG_Rot2p_complex ER Glycan trimming III (YLR207W_ERNG_FLIII_NG_sec_Rot2p_complex)
   5 H2O + YLR207W_G1M9 -> 5 D-glucose + YLR207W_M9  (endoplasmic reticulum)

19740. YLR207W_ERNG_FLIV_NG_Mns1p_complex ER demanosylation I (YLR207W_ERNG_FLIV_NG_sec_Mns1p_complex)
   5 H2O + YLR207W_M9 -> 5 D-mannose + YLR207W_M8  (endoplasmic reticulum)

19741. YLR207W_M8_COPII_TransM_ERGL1B_sec_Sec12p_Sar1p_Sec23p_Sec24p_Bet1p_Bos1p_complex Pre budding complex forming for soluble proteins (YLR207W_COPII_TransM_ERGL1B_sec_Sec12p_Sar1p_Sec23p_Sec24p_Bet1p_Bos1p_complex)
   H2O + GTP + YLR207W_M8 -> H+ + phosphate + GDP + YLR207W_M8_COP_coated  (endoplasmic reticulum)

19742. YLR207W M9 ERAD misfold sec Kar2p complex (YLR207W_misfold_ERAD_sec_Kar2p_complex)
   21 H2O + 21 ATP + YLR207W_M9 -> 21 H+ + 21 phosphate + 21 ADP + YLR207W_M9_misf  (endoplasmic reticulum)

19743. YLR207W M9 ERAD2B (YLR207W_ERAD2B)
   YLR207W_M9_misf -> YLR207W_M9_misf_G1  (endoplasmic reticulum)

19744. YLR207W_M9_ER demanosylation_s_ERAD3A_sec_Mns1p_complex (YLR207W_ERAD3A_sec_Mns1p_complex)
   5 H2O + YLR207W_M9_misf_G1 -> 5 D-mannose + YLR207W_M9_misf_G2  (endoplasmic reticulum)

19745. YLR207W_M9_ERNG_FL_NG_Htm1p_Pdi1P complex ER demanosylation (YLR207W_ERAD4A_sec_Mnl1p_Pdi1p_complex)
   5 H2O + YLR207W_M9_misf_G2 -> 5 D-mannose + YLR207W_M9_misf_G3  (endoplasmic reticulum)

19746. YLR207W M9 GPImisfoldII (YLR207W_ERAD5B)
   YLR207W_M9_misf_G3 -> YLR207W_M9_misf_G4  (endoplasmic reticulum)

19747. YLR207W M9 sec Cue1p Ubc6p Ubc7p Hrd1p Hrd3p Der1p complex (YLR207W_ERADM_sec_Cue1p_Ubc6p_Ubc7p_Hrd1p_Hrd3p_Der1p_complex)
   YLR207W_M9_misf_G4 -> YLR207W_M9_misf_G5  (endoplasmic reticulum)

19748. YLR207W M9 ERADM2 sec Cue1p Ubc6p Ubc7p Doa10p complex (YLR207W_ERADM2_sec_Cue1p_Ubc6p_Ubc7p_Doa10p_complex)
   YLR207W_M9_misf_G4 -> YLR207W_M9_misf_G5  (endoplasmic reticulum)

19749. YLR207W M9 cycle accumulation (YLR207W_cycle_accumulation)
   YLR207W_M9_misf -> YLR207W_M9_misf2  (endoplasmic reticulum)

19750. YLR207W M9 cycle accumulation sec acc kar2p complex (YLR207W_cycle_accumulation_sec_acc_Kar2p_complex)
   210 H2O + 210 ATP + YLR207W_M9_misf2 -> 210 H+ + 210 phosphate + 210 ADP + YLR207W_M9_misfolding_acc  (endoplasmic reticulum)

19751. YLR208W folding into c (YLR208W_folding_c)
   YLR208W_peptide -> YLR208W_folding  (cytoplasm)

19752. YLR208W Misfolding (YLR208W_misfold_c)
   YLR208W_folding -> YLR208W_misfolding  (cytoplasm)

19753. YLR208W Misfolding (YLR208W_degradation_misfolding_c)
   YLR208W_misfolding -> YLR208W_subunit  (cytoplasm)